Pyruvate metabolism in an organism or community that the file does not name
Subsystem of Result_N_pharaonis_iOG654 (ankueken/SCC), a genome-scale metabolic model of an organism or community that the file does not name. It holds 9 reactions.
The model file names no subsystems; reactions are grouped by the subsystem or pathway that their identifiers have in BiGG, VMH, KEGG or MetaCyc, so a group may be only a fragment of its pathway.

reaction | equation | compartment | EC | gene rule | PMID
R00317: Acetyl phosphate phosphohydrolase | Acetyl phosphate + H2O => Orthophosphate + Acetate + H+ | several | - | - | -
R00316: Acetate:CoA ligase (AMP-forming) | ATP + Acetate => Pyrophosphate + Acetyl adenylate | several | - | - | -
R00236: Acetyl adenylate:CoA ligase (AMP-forming) | CoA + Acetyl adenylate => AMP + Acetyl-CoA + H+ | several | - | - | -
R00472: L-Malate glyoxylate-lyase (CoA-acetylating) | H2O + Glyoxylate + Acetyl-CoA => CoA + (S)-Malate + H+ | several | - | - | -
R00216: (S)-Malate:NADP+ oxidoreductase(oxaloacetate-decarboxylating) | NADP+ + (S)-Malate => CO2 + NADPH + Pyruvate | several | - | - | -
R00704_rev: (R)-Lactate:NAD+ oxidoreductase | NADH + Pyruvate + H+ => (R)-Lactate + NAD+ | several | - | - | -
R00704: (R)-Lactate:NAD+ oxidoreductase | (R)-Lactate + NAD+ => NADH + Pyruvate + H+ | several | - | - | -
R00199: ATP:pyruvate,water phosphotransferase | H2O + ATP + Pyruvate => Orthophosphate + AMP + 2 H+ + Phosphoenolpyruvate | several | - | - | -
R00227: Acetyl-CoA hydrolase | H2O + Acetyl-CoA => CoA + Acetate + H+ | several | - | - | -